putrescine biosynthesis II in an organism or community that the file does not name
Subsystem of PC (cumbof/muODE), a genome-scale metabolic model of an organism or community that the file does not name. It holds 3 reactions and 3 genes.

reaction | equation | compartment | EC | gene rule | PMID
L-arginine carboxy-lyase (agmatine-forming) | H+ + L-Arginine => CO2 + Agmatine | cytosol | 4.1.1.19 | CP102288_1_2509 | -
Agmatine iminohydrolase | H2O + Agmatine => NH3 + N-Carbamoylputrescine | cytosol | 3.5.3.12 | CP102288_1_1433 | -
N-Carbamoylputrescine amidohydrolase | 2 H+ + H2O + N-Carbamoylputrescine => CO2 + NH3 + Putrescine | cytosol | 3.5.1.53 | CP102288_1_1434 | -